AGORA 1.03 Alistipes shahii WAL 8301: Inositol phosphate metabolism
Organism: Alistipes shahii WAL 8301
4 reactions and 3 genes.

- H2O + 1D-myo-inositol 1-phosphate(2-) → myo-inositol + phosphate in the cytosol. Myo-Inositol 1-Phosphatase (EC 3.1.3.25), encoded by g.3099.peg.1564.
- myo-inositol + NAD+ → 2-Inosose + H+ + NADH in the cytosol. inositol 2 dehydrogenase (EC 1.1.1.18), encoded by g.3099.peg.1368 or g.3099.peg.1018.
- H2O + 1D-myo-inositol 3-phosphate(2-) → myo-inositol + phosphate in the cytosol. Myo-Inositol 3-Phosphatase (EC 3.1.3.25), encoded by g.3099.peg.1564.
- H2O + 1D-myo-inositol 4-phosphate(2-) → myo-inositol + phosphate in the cytosol. Myo-Inositol 4-Phosphatase (EC 3.1.3.25), encoded by g.3099.peg.1564.